A KEGG organism pathway
Organism: Penaeus monodon (black tiger shrimp) (Eukaryotes > Animals > other Arthropods > Crustaceans) (part 7 of 9)
The steps and any description are KEGG's general ones. This genome's genes are matched to them by orthology.

## Further reactions
- Inositol 1-phosphate <=> myo-Inositol. Inositol 1-phosphate + H2O <=> myo-Inositol + Orthophosphate (R01185, EC 3.1.3.25). Catalysed by myo-inositol-1(or 4)-monophosphatase: 119588710.
- myo-Inositol + CDP-diacylglycerol <=> 1-Phosphatidyl-D-myo-inositol. CDP-diacylglycerol + myo-Inositol <=> CMP + 1-Phosphatidyl-D-myo-inositol (R01802, EC 2.7.8.11). Catalysed by CDP-diacylglycerol--inositol 3-phosphatidyltransferase: Pis (119568239).
- 1-Phosphatidyl-D-myo-inositol <=> 1-Phosphatidyl-1D-myo-inositol 3-phosphate. ATP + 1-Phosphatidyl-D-myo-inositol <=> ADP + 1-Phosphatidyl-1D-myo-inositol 3-phosphate (R03362, EC 2.7.1.137, 2.7.1.154). Catalysed by phosphatidylinositol 3-kinase: Pi3K59F (119594956); phosphatidylinositol-4-phosphate 3-kinase: Pi3K68D (119585670).
- 1-Phosphatidyl-D-myo-inositol <=> 1-Phosphatidyl-1D-myo-inositol 4-phosphate. 1-Phosphatidyl-1D-myo-inositol 4-phosphate + H2O <=> 1-Phosphatidyl-D-myo-inositol + Orthophosphate (R11680, EC 3.1.3.-). Catalysed by phosphatidylinositol 4-phosphatase: Sac1 (119597907); phosphatidylinositol 4-phosphatase: sp3 (119591259).
- 1-Phosphatidyl-1D-myo-inositol 4-phosphate <=> 1-Phosphatidyl-D-myo-inositol 4,5-bisphosphate. 1-Phosphatidyl-D-myo-inositol 4,5-bisphosphate + H2O <=> 1-Phosphatidyl-1D-myo-inositol 4-phosphate + Orthophosphate (R04404, EC 3.1.3.36). Catalysed by inositol polyphosphate 5-phosphatase INPP5B/F: Ocrl (119571886); inositol polyphosphate 5-phosphatase INPP5E: INPP5E (119589165); synaptojanin: Synj (119585134).
- 1-Phosphatidyl-1D-myo-inositol 4-phosphate <=> 1-Phosphatidyl-1D-myo-inositol 3,4-bisphosphate. ATP + 1-Phosphatidyl-1D-myo-inositol 4-phosphate <=> ADP + 1-Phosphatidyl-1D-myo-inositol 3,4-bisphosphate (R05795, EC 2.7.1.154). Catalysed by phosphatidylinositol-4-phosphate 3-kinase: Pi3K68D.
- (GlcN)1 (Ino(acyl)-P)1 (Man)3 (EtN)1 (P)1 <=> (GlcN)1 (Ino(acyl)-P)1 (Man)4 (EtN)1 (P)1. Dolichyl phosphate D-mannose + G00149 <=> Dolichyl phosphate + G00140 (R07129, EC 2.4.1.-). Catalysed by GPI mannosyltransferase 4: PIG-Z (119590406).
- (GlcN)1 (Ino(acyl)-P)1 (Man)4 (EtN)1 (P)1 <=> (GlcN)1 (Ino(acyl)-P)1 (Man)4 (EtN)2 (P)2. Phosphatidylethanolamine + G00140 <=> 1,2-Diacyl-sn-glycerol + G00141 (R05923, EC 2.7.-.-). Catalysed by GPI ethanolamine phosphate transferase 2/3 subunit F: 119597783, 119597785; GPI ethanolamine phosphate transferase 3 subunit O: PIG-O.
- (GlcN)1 (Ino(acyl)-P)1 (Man)4 (EtN)2 (P)2 <=> (GlcN)1 (Ino(acyl)-P)1 (Man)4 (EtN)3 (P)3. Phosphatidylethanolamine + G00141 <=> 1,2-Diacyl-sn-glycerol + G00151 (R05924, EC 2.7.-.-). Catalysed by GPI ethanolamine phosphate transferase 2/3 subunit F: 119597783, 119597785.
- 2-Polyprenyl-6-methoxy-1,4-benzoquinone <=> 2-Polyprenyl-3-methyl-6-methoxy-1,4-benzoquinone. 2-Polyprenyl-6-methoxy-1,4-benzoquinone + S-Adenosyl-L-methionine <=> 2-Polyprenyl-3-methyl-6-methoxy-1,4-benzoquinone + S-Adenosyl-L-homocysteine (R08774). Catalysed by 2-methoxy-6-polyprenyl-1,4-benzoquinol methylase: Coq5.
- 2-Polyprenyl-3-methyl-6-methoxy-1,4-benzoquinone <=> 2-Polyprenyl-3-methyl-5-hydroxy-6-methoxy-1,4-benzoquinone. 2-Polyprenyl-3-methyl-6-methoxy-1,4-benzoquinone + Reduced acceptor + Oxygen <=> 2-Polyprenyl-3-methyl-5-hydroxy-6-methoxy-1,4-benzoquinone + Acceptor + H2O (R08775, EC 1.14.13.-). Catalysed by 3-demethoxyubiquinol 3-hydroxylase: Coq7.
- L-Homocysteine <=> L-Methionine. S-Methyl-L-methionine + L-Homocysteine <=> 2 L-Methionine (R11063, EC 2.1.1.10). Catalysed by homocysteine S-methyltransferase: 119596050.
- UDP-glucose <=> D-Glucose 1-phosphate. UDP-glucose + H2O <=> UMP + D-Glucose 1-phosphate (R00287, EC 3.6.1.9). Catalysed by ectonucleotide pyrophosphatase/phosphodiesterase family member 1/3: 119569868, 119578007, 119580105.
- Sucrose <=> D-Glucose + D-Fructose. Sucrose + H2O <=> D-Fructose + D-Glucose (R00801, EC 3.2.1.20). Catalysed by alpha-glucosidase: 119589078, 119593032, 119593035, 119593085; lysosomal alpha-glucosidase: 119594200.
- alpha,alpha-Trehalose <=> D-Glucose. alpha,alpha-Trehalose + H2O <=> 2 D-Glucose (R00010, EC 3.2.1.28). Catalysed by alpha,alpha-trehalase: 119577081.
- UDP-glucose <=> alpha,alpha'-Trehalose 6-phosphate. UDP-glucose + alpha-D-Glucose 6-phosphate <=> UDP + alpha,alpha'-Trehalose 6-phosphate (R02737, EC 2.4.1.15). Catalysed by trehalose 6-phosphate synthase/phosphatase: 119576167, 119576169.
- alpha,alpha'-Trehalose 6-phosphate <=> alpha,alpha-Trehalose. alpha,alpha'-Trehalose 6-phosphate + H2O <=> alpha,alpha-Trehalose + Orthophosphate (R02778, EC 3.1.3.12). Catalysed by trehalose 6-phosphate synthase/phosphatase: 119576167, 119576169.
- UDP-glucuronate <=> D-Glucuronate. UDP-glucuronate + H2O <=> UDP + D-Glucuronate (R08615, EC 2.4.1.17). Catalysed by glucuronosyltransferase: 119581160, 119587935, 119593485.
- D-Glucuronolactone <=> D-Glucarate. D-Glucuronolactone + NAD+ + 2 H2O <=> D-Glucarate + NADH + H+ (R02957, EC 1.2.1.3). Catalysed by aldehyde dehydrogenase (NAD+): 119571262, 119576046, Aldh, 119584421; aldehyde dehydrogenase family 9 member A1: 119579016; aldehyde dehydrogenase family 7 member A1: Aldh7A1.
- L-Arabitol <=> L-Arabinose. L-Arabitol + NAD+ <=> L-Arabinose + NADH + H+ (R01758, EC 1.1.1.21). Catalysed by aldehyde reductase: 119582643.
- L-Arabitol <=> L-Arabinose. L-Arabitol + NADP+ <=> L-Arabinose + NADPH + H+ (R01759, EC 1.1.1.21). Catalysed by aldehyde reductase: 119582643.
- (GlcNAc)3 (Man)3 (Asn)1 <=> (GlcNAc)3 (LFuc)1 (Man)3 (Asn)1. GDP-L-fucose + G00014 <=> GDP + G10770 (R09319, EC 2.4.1.68). Catalysed by glycoprotein 6-alpha-L-fucosyltransferase: 119581728, 119581754, 119582197, 119582203, 119586507, FucT6.
- (Gal)1 (GlcNAc)3 (LFuc)1 (Man)3 (Asn)1 <=> (Gal)1 (GlcNAc)2 (LFuc)1 (Man)3 (Asn)1. G13057 + H2O <=> N-Acetyl-D-glucosamine + G13058 (R09323, EC 3.2.1.52). Catalysed by hexosaminidase: 119586439, 119587882, 119589962, 119599038.
- (Gal)1 (GlcNAc)2 (LFuc)1 (Man)3 (Asn)1 <=> (Gal)1 (GlcNAc)2 (LFuc)2 (Man)3 (Asn)1. GDP-L-fucose + G13058 <=> GDP + G13059 (R09324, EC 2.4.1.-). Catalysed by alpha-1,3-fucosyltransferase: 119570143, 119576704, 119582470, 119582551, 119582948, 119583724, 119588527, 119589138, 119598199.
- (GlcNAc)3 (LFuc)1 (Man)3 (Asn)1 <=> (GlcNAc)3 (LFuc)2 (Man)3. GDP-L-fucose + G10770 <=> GDP + G05477 (R11318, EC 2.4.1.214). Catalysed by glycoprotein 3-alpha-L-fucosyltransferase: 119568966.
- (GlcNAc)4 (Man)3 (Xyl)1 (Asn)1 <=> (GlcNAc)4 (LFuc)1 (Man)3 (Xyl)1 (Asn)1. GDP-L-fucose + G00179 <=> GDP + G13056 (R09318, EC 2.4.1.214). Catalysed by glycoprotein 3-alpha-L-fucosyltransferase: 119568966.
- Indole-3-acetaldehyde <=> Indole-3-acetate. Indole-3-acetaldehyde + NAD+ + H2O <=> Indole-3-acetate + NADH + H+ (R02678, EC 1.2.1.3). Catalysed by aldehyde dehydrogenase (NAD+): 119571262, 119576046, Aldh, 119584421; aldehyde dehydrogenase family 9 member A1: 119579016; aldehyde dehydrogenase family 7 member A1: Aldh7A1.
- 3,4-Dihydroxyphenylacetaldehyde <=> 3,4-Dihydroxyphenylacetate. 3,4-Dihydroxyphenylacetaldehyde + NAD+ + H2O <=> 3,4-Dihydroxyphenylacetate + NADH + H+ (R03300, EC 1.2.1.5). Catalysed by aldehyde dehydrogenase (NAD(P)+): 119580779, 119592684, 119593413.
- 3,4-Dihydroxyphenylacetaldehyde <=> 3,4-Dihydroxyphenylacetate. 3,4-Dihydroxyphenylacetaldehyde + NADP+ + H2O <=> 3,4-Dihydroxyphenylacetate + NADPH + H+ (R03302, EC 1.2.1.5). Catalysed by aldehyde dehydrogenase (NAD(P)+): 119580779, 119592684, 119593413.
- L-Formylkynurenine <=> Formylanthranilate. L-Formylkynurenine + H2O <=> Formylanthranilate + L-Alanine (R03936, EC 3.7.1.3). Catalysed by kynureninase: 119575144, 119593621.
- Formylanthranilate <=> Anthranilate. Formylanthranilate + H2O <=> Formate + Anthranilate (R00988, EC 3.5.1.9). Catalysed by arylformamidase: 119588476, 119588478.
- Anthranilate <=> L-Kynurenine. L-Kynurenine + H2O <=> Anthranilate + L-Alanine (R00987, EC 3.7.1.3). Catalysed by kynureninase: 119575144, 119593621.
- L-Kynurenine <=> 4-(2-Aminophenyl)-2,4-dioxobutanoate. L-Kynurenine + 2-Oxoglutarate <=> 4-(2-Aminophenyl)-2,4-dioxobutanoate + L-Glutamate (R01956, EC 2.6.1.7). Catalysed by kynurenine/2-aminoadipate aminotransferase: 119582445, 119582447, 119582500, 119582721, 119582776, 119582777, 119582778.
- 3-Hydroxyanthranilate <=> Cinnavalininate. 2 3-Hydroxyanthranilate + 4 Oxygen <=> Cinnavalininate + 2 Superoxide + 2 Hydrogen peroxide + 2 H+ (R02670, EC 1.11.1.6). Catalysed by catalase: 119592124.
- Nicotinate D-ribonucleotide <=> Deamino-NAD+. Deamino-NAD+ + H2O <=> AMP + Nicotinate D-ribonucleotide (R03004, EC 3.6.1.22, 3.6.1.9). Catalysed by ectonucleotide pyrophosphatase/phosphodiesterase family member 1/3: 119569868, 119578007, 119580105; NAD+ diphosphatase: 119575458.
- Nicotinate D-ribonucleotide <=> Nicotinate D-ribonucleoside. Nicotinate D-ribonucleotide + H2O <=> Nicotinate D-ribonucleoside + Orthophosphate (R03346, EC 3.1.3.5). Catalysed by 5'-nucleotidase: Nt5b, 119582804.
- Nicotinate D-ribonucleoside <=> Nicotinate. Nicotinate D-ribonucleoside + Orthophosphate <=> Nicotinate + alpha-D-Ribose 1-phosphate + H+ (R02295, EC 2.4.2.1). Catalysed by purine-nucleoside phosphorylase: 119598724.
- Nicotinate D-ribonucleotide <=> Nicotinate D-ribonucleoside. Nicotinate D-ribonucleotide + ADP <=> Nicotinate D-ribonucleoside + ATP (R03347, EC 2.7.1.173). Catalysed by nicotinamide/nicotinate riboside kinase: 119583419.
- NAD+ <=> Nicotinamide. NAD+ + H2O <=> Nicotinamide + ADP-ribose (R00102, EC 3.2.2.6). Catalysed by NAD(+) hydrolase SARM1: Sarm (119587743).
- NAD+ <=> NADP+. ATP + NAD+ <=> ADP + NADP+ (R00104, EC 2.7.1.23). Catalysed by NAD+ kinase: Nadk2 (119575047), 119585593.
- NAD+ <=> Nicotinamide. NAD+ + Histone N6-acetyl-L-lysine + H2O <=> Nicotinamide + Histone-L-lysine + O-Acetyl-ADP-ribose + H+ (R10633, EC 2.3.1.286). Catalysed by NAD-dependent protein deacetylase sirtuin 1: Sirt1 (119592016); NAD-dependent protein deacetylase sirtuin 2: 119568950, 119568951, 119589943; NAD-dependent protein deacetylase sirtuin 3: 119584818; NAD-dependent protein deacetylase/lipoamidase sirtuin 4: Sirt4 (119586191); NAD-dependent protein deacetylase sirtuin 5: 119574967; NAD-dependent protein deacetylase sirtuin 6: Sirt6 (119572635).
- NAD+ <=> Nicotinamide. NAD+ + Protein N6-acetyl-L-lysine + H2O <=> Nicotinamide + Protein lysine + O-Acetyl-ADP-ribose + H+ (R10634, EC 2.3.1.286). Catalysed by NAD-dependent protein deacetylase sirtuin 1: Sirt1; NAD-dependent protein deacetylase sirtuin 2: 119568950, 119568951, 119589943; NAD-dependent protein deacetylase sirtuin 3: 119584818; NAD-dependent protein deacetylase/lipoamidase sirtuin 4: Sirt4; NAD-dependent protein deacetylase sirtuin 5: 119574967; NAD-dependent protein deacetylase sirtuin 6: Sirt6.
- NAD+ <=> NADP+. NADPH + NAD+ + H+ <=> NADP+ + NADH + H+ (R13176, EC 7.1.1.1). Catalysed by proton-translocating NAD(P)+ transhydrogenase: 119598300.
- dGDP <=> dGTP. dGTP + Pyruvate <=> dGDP + Phosphoenolpyruvate (R01858, EC 2.7.1.40). Catalysed by pyruvate kinase: 119570742.
- dGDP <=> dGMP. ATP + dGMP <=> ADP + dGDP (R02090, EC 2.7.4.8). Catalysed by guanylate kinase: 119582858.
- dCDP <=> dCMP. ATP + dCMP <=> ADP + dCDP (R01665, EC 2.7.4.14). Catalysed by UMP-CMP kinase: 119586799, Dak1.
- dCDP <=> dCMP. dCDP + H2O <=> dCMP + Orthophosphate (R01667, EC 3.6.1.12). Catalysed by dCTP diphosphatase: 119598205.
- Links Enzyme N6-(lipoyl)lysine + 4-Methyl-2-oxopentanoate and [Dihydrolipoyllysine-residue (2-methylpropanoyl)transferase] S-(3-methylbutanoyl)dihydrolipoyllysine. 4-Methyl-2-oxopentanoate + Enzyme N6-(lipoyl)lysine <=> [Dihydrolipoyllysine-residue (2-methylpropanoyl)transferase] S-(3-methylbutanoyl)dihydrolipoyllysine + CO2 (R01702, EC 1.2.4.4). Catalysed by 2-oxoisovalerate dehydrogenase E1 component subunit alpha: BckdhA; 2-oxoisovalerate dehydrogenase E1 component subunit beta: 119592926, 119593081.
- L-Alanine <=> D-Alanine (R00401, EC 5.1.1.1). Catalysed by alanine racemase: 119577880.
- L-Arginine <=> N(omega)-Hydroxyarginine. L-Arginine + Oxygen + NADPH + H+ <=> N(omega)-Hydroxyarginine + NADP+ + H2O (R00558, EC 1.14.13.39). Catalysed by nitric-oxide synthase, brain: Nos (119574576), 119583376.
- N(omega)-Hydroxyarginine <=> Nitric oxide. NADPH + 2 N(omega)-Hydroxyarginine + 2 Oxygen + H+ <=> NADP+ + 2 Nitric oxide + 2 L-Citrulline + 2 H2O (R00111, EC 1.14.13.39). Catalysed by nitric-oxide synthase, brain: Nos, 119583376.
- 4-Aminobutanoate <=> Homocarnosine. Homocarnosine + H2O <=> 4-Aminobutanoate + L-Histidine (R01992, EC 3.4.13.18). Catalysed by cytosolic nonspecific dipeptidase: Cndp2.
- 4-Guanidinobutanoate <=> 4-Aminobutanoate. 4-Guanidinobutanoate + H2O <=> 4-Aminobutanoate + Urea (R01990, EC 3.5.3.7). Catalysed by taurocyamine/4-guanidinobutanoate/3-guanidinopropanoate hydrolase: 119577610, 119577611, 119577944.
- D-Arginine <=> 5-Guanidino-2-oxopentanoate. D-Arginine + H2O + Oxygen <=> 5-Guanidino-2-oxopentanoate + Ammonia + Hydrogen peroxide (R02923, EC 1.4.3.3). Catalysed by D-amino-acid oxidase: 119592050.
- L-Citrulline <=> L-Arginine. 2 L-Arginine + 4 Oxygen + 3 NADPH + 3 H+ <=> 2 Nitric oxide + 2 L-Citrulline + 3 NADP+ + 4 H2O (R00557, EC 1.14.13.39). Catalysed by nitric-oxide synthase, brain: Nos, 119583376.
- Pyridoxal phosphate <=> Pyridoxamine phosphate. Pyridoxamine phosphate + H2O + Oxygen <=> Pyridoxal phosphate + Ammonia + Hydrogen peroxide (R00277, EC 1.4.3.5). Catalysed by pyridoxamine 5'-phosphate oxidase: 119576135.
- Pyridoxamine phosphate <=> Pyridoxamine. ATP + Pyridoxamine <=> ADP + Pyridoxamine phosphate (R02493, EC 2.7.1.35). Catalysed by pyridoxine kinase: 119592478.
- Pyridoxamine phosphate <=> Pyridoxamine. Pyridoxamine + Orthophosphate <=> Pyridoxamine phosphate + H2O (R02494, EC 3.1.3.74). Catalysed by pyridoxal phosphate phosphatase PHOSPHO2: 119594768.
- D-Gluconic acid <=> D-Glucono-1,5-lactone. D-Glucono-1,5-lactone + H2O <=> D-Gluconic acid (R01519, EC 3.1.1.17). Catalysed by gluconolactonase: 119588682.
- Androstenedione <=> 5alpha-Androstane-3,17-dione. 5alpha-Androstane-3,17-dione + NADP+ <=> Androstenedione + NADPH + H+ (R10242, EC 1.3.1.22). Catalysed by 3-oxo-5-alpha-steroid 4-dehydrogenase 1: 119575940; 3-oxo-5-alpha-steroid 4-dehydrogenase 3 / polyprenol reductase: 119574989.
- Androsterone <=> Androsterone glucuronide. Androsterone + UDP-glucuronate <=> Androsterone glucuronide + UDP (R02478, EC 2.4.1.17). Catalysed by glucuronosyltransferase: 119581160, 119587935, 119593485.
- Estrone <=> Estradiol-17beta. Estradiol-17beta + NAD+ <=> Estrone + NADH + H+ (R02352, EC 1.1.1.62). Catalysed by 17beta-estradiol 17-dehydrogenase / very-long-chain 3-oxoacyl-CoA reductase: spidey (119593964); 17beta-estradiol 17-dehydrogenase / 3alpha(17beta)-hydroxysteroid dehydrogenase (NAD+) / 3-oxoacyl-[acyl-carrier protein] reductase alpha subunit: 119585047, 119585048, 119585050.
- Testosterone <=> Androstenediol. Testosterone + H+ + NADH <=> Androstenediol + NAD+ (R02499, EC 1.1.1.145, 5.3.3.1). Catalysed by 3beta-hydroxy-Delta5-steroid dehydrogenase / steroid Delta-isomerase: 119576789.
- Estriol <=> 16alpha-Hydroxyestrone. Estriol + NAD+ <=> 16alpha-Hydroxyestrone + NADH + H+ (R04681, EC 1.1.1.62). Catalysed by 17beta-estradiol 17-dehydrogenase / very-long-chain 3-oxoacyl-CoA reductase: spidey; 17beta-estradiol 17-dehydrogenase / 3alpha(17beta)-hydroxysteroid dehydrogenase (NAD+) / 3-oxoacyl-[acyl-carrier protein] reductase alpha subunit: 119585047, 119585048, 119585050.
- Estriol <=> 16alpha-Hydroxyestrone. Estriol + NADP+ <=> 16alpha-Hydroxyestrone + NADPH + H+ (R04682, EC 1.1.1.62). Catalysed by 17beta-estradiol 17-dehydrogenase / very-long-chain 3-oxoacyl-CoA reductase: spidey; 17beta-estradiol 17-dehydrogenase / 3alpha(17beta)-hydroxysteroid dehydrogenase (NAD+) / 3-oxoacyl-[acyl-carrier protein] reductase alpha subunit: 119585047, 119585048, 119585050.
- Estrone <=> Estradiol-17beta. Estradiol-17beta + NADP+ <=> Estrone + NADPH + H+ (R02353, EC 1.1.1.62). Catalysed by 17beta-estradiol 17-dehydrogenase / very-long-chain 3-oxoacyl-CoA reductase: spidey; 17beta-estradiol 17-dehydrogenase / 3alpha(17beta)-hydroxysteroid dehydrogenase (NAD+) / 3-oxoacyl-[acyl-carrier protein] reductase alpha subunit: 119585047, 119585048, 119585050.
- Estrone <=> 16alpha-Hydroxyestrone. Estrone + H+ + Oxygen + NADPH <=> 16alpha-Hydroxyestrone + NADP+ + H2O (R02356, EC 1.14.14.1). Catalysed by cytochrome P450 family 3 subfamily A: 119581861.
- Thymine <=> Thymidine. Thymidine + Orthophosphate <=> Thymine + 2-Deoxy-D-ribose 1-phosphate (R01570, EC 2.4.2.4). Catalysed by thymidine phosphorylase: 119580407.
- Thymidine <=> dTMP. ATP + Thymidine <=> ADP + dTMP (R01567, EC 2.7.1.145, 2.7.1.21). Catalysed by thymidine kinase: 119578416; deoxynucleoside kinase: 119596870.
- dTMP <=> dTDP. dTDP + H2O <=> dTMP + Orthophosphate (R02092, EC 3.6.1.5). Catalysed by apyrase: 119576966.
- dTDP <=> dTTP. dTTP + H2O <=> dTDP + Orthophosphate (R02095, EC 3.6.1.5). Catalysed by apyrase: 119576966.
- dTTP <=> dTMP. dTTP + H2O <=> dTMP + Diphosphate (R11323, EC 3.6.1.9). Catalysed by ectonucleotide pyrophosphatase/phosphodiesterase family member 1/3: 119569868, 119578007, 119580105.
- Thymidine <=> dTMP. dTMP + H2O <=> Thymidine + Orthophosphate (R01569, EC 3.1.3.5, 3.1.3.89). Catalysed by 5'-nucleotidase: Nt5b, 119582804; 5'-deoxynucleotidase: 119577912.
- HCO3- <=> CO2. HCO3- + H+ <=> CO2 + H2O (R10092, EC 4.2.1.1). Catalysed by carbonic anhydrase: 119581031; carbonic anhydrase: CAHbeta (119591239).
- Starch <=> Dextrin. Starch <=> Dextrin + Maltose (R02112, EC 3.2.1.1). Catalysed by alpha-amylase: 119592580, 119592582, 119594112, 119594576, 119594811, 119594812.
- Maltodextrin <=> Maltose. Maltodextrin + H2O <=> Maltose (R11262, EC 3.2.1.1). Catalysed by alpha-amylase: 119592580, 119592582, 119594112, 119594576, 119594811, 119594812.
- Maltose <=> D-Glucose. Maltose + H2O <=> 2 D-Glucose (R00028, EC 3.2.1.20). Catalysed by alpha-glucosidase: 119589078, 119593032, 119593035, 119593085; lysosomal alpha-glucosidase: 119594200.
- S-Adenosyl-L-homocysteine <=> S-Adenosyl-L-methionine. S-Adenosyl-L-methionine + Glycine <=> S-Adenosyl-L-homocysteine + Sarcosine (R00367, EC 2.1.1.20). Catalysed by glycine N-methyltransferase: 119594178.
- 6-Pyruvoyltetrahydropterin <=> 6-Lactoyl-5,6,7,8-tetrahydropterin. 6-Lactoyl-5,6,7,8-tetrahydropterin + NADP+ <=> 6-Pyruvoyltetrahydropterin + NADPH + H+ (R04285, EC 1.1.1.184, 1.1.1.21). Catalysed by aldehyde reductase: 119582643; carbonyl reductase 1: 119585713.
- 6-Lactoyl-5,6,7,8-tetrahydropterin <=> Tetrahydrobiopterin. Tetrahydrobiopterin + NADP+ <=> 6-Lactoyl-5,6,7,8-tetrahydropterin + NADPH + H+ (R01813, EC 1.1.1.153). Catalysed by sepiapterin reductase: 119591530.
- Tetrahydrobiopterin <=> Dihydrobiopterin. Dihydrobiopterin + NADH + H+ <=> Tetrahydrobiopterin + NAD+ (R01793, EC 1.5.1.34). Catalysed by dihydropteridine reductase: Dhpr (119573334).
- 7,8-Dihydrobiopterin <=> Sepiapterin. 7,8-Dihydrobiopterin + NADP+ <=> Sepiapterin + NADPH + H+ (R02975, EC 1.1.1.153, 1.1.1.184). Catalysed by sepiapterin reductase: 119591530; carbonyl reductase 1: 119585713.
- Tetrahydrobiopterin <=> Dihydrobiopterin. Dihydrobiopterin + NADPH + H+ <=> Tetrahydrobiopterin + NADP+ (R01794, EC 1.5.1.34). Catalysed by dihydropteridine reductase: Dhpr.
- Tetrahydrobiopterin <=> 4a-Hydroxytetrahydrobiopterin. L-Phenylalanine + Tetrahydrobiopterin + Oxygen <=> L-Tyrosine + 4a-Hydroxytetrahydrobiopterin (R07211, EC 1.14.16.1). Catalysed by phenylalanine-4-hydroxylase: 119573220.
- 4a-Hydroxytetrahydrobiopterin <=> Dihydrobiopterin. 4a-Hydroxytetrahydrobiopterin <=> Dihydrobiopterin + H2O (R04734, EC 4.2.1.96). Catalysed by 4a-hydroxytetrahydrobiopterin dehydratase: Pcd (119583679).
- Tetrahydrobiopterin <=> 4a-Hydroxytetrahydrobiopterin. L-Tyrosine + Tetrahydrobiopterin + Oxygen <=> 3,4-Dihydroxy-L-phenylalanine + 4a-Hydroxytetrahydrobiopterin (R07212, EC 1.14.16.2). Catalysed by tyrosine 3-monooxygenase: ple.
- Tetrahydrobiopterin <=> 4a-Hydroxytetrahydrobiopterin. L-Tryptophan + Tetrahydrobiopterin + Oxygen <=> 5-Hydroxy-L-tryptophan + 4a-Hydroxytetrahydrobiopterin (R07213, EC 1.14.16.4). Catalysed by tryptophan 5-monooxygenase: Trhn.
- Tetrahydrobiopterin <=> 6-(1'-Hydroxy-2'-oxopropyl)-tetrahydropterin. Tetrahydrobiopterin + NADP+ <=> 6-(1'-Hydroxy-2'-oxopropyl)-tetrahydropterin + NADPH + H+ (R11764, EC 1.1.1.21). Catalysed by aldehyde reductase: 119582643.
- 6-(1'-Hydroxy-2'-oxopropyl)-tetrahydropterin <=> 6-Pyruvoyltetrahydropterin. 6-(1'-Hydroxy-2'-oxopropyl)-tetrahydropterin + NADP+ <=> 6-Pyruvoyltetrahydropterin + NADPH + H+ (R11763, EC 1.1.1.153). Catalysed by sepiapterin reductase: 119591530.
- Tetrahydrobiopterin <=> 7,8-Dihydrobiopterin. Tetrahydrobiopterin + NADP+ <=> 7,8-Dihydrobiopterin + NADPH + H+ (R11765, EC 1.5.1.3). Catalysed by dihydrofolate reductase: Dhfr.
- N-Acetylneuraminate <=> N-Acetyl-D-mannosamine. N-Acetylneuraminate <=> N-Acetyl-D-mannosamine + Pyruvate (R01811, EC 4.1.3.3). Catalysed by N-acetylneuraminate lyase: 119575049.
- Very-long-chain acyl-CoA <=> Very-long-chain trans-2,3-dehydroacyl-CoA. Very-long-chain acyl-CoA + NADP+ <=> Very-long-chain trans-2,3-dehydroacyl-CoA + NADPH + H+ (R10828, EC 1.3.1.93). Catalysed by very-long-chain enoyl-CoA reductase: Sc2 (119577150).
- Sphinganine <=> Sphinganine 1-phosphate. ATP + Sphinganine <=> ADP + Sphinganine 1-phosphate (R02976, EC 2.7.1.91). Catalysed by sphingosine kinase: 119599313.
- Sphinganine 1-phosphate <=> Ethanolamine phosphate. Sphinganine 1-phosphate <=> Ethanolamine phosphate + Hexadecanal (R02464, EC 4.1.2.27). Catalysed by sphinganine-1-phosphate aldolase: 119574451, 119586604.
- Ethanolamine phosphate <=> Acetaldehyde. Ethanolamine phosphate + H2O <=> Acetaldehyde + Ammonia + Orthophosphate (R00748, EC 4.2.3.2). Catalysed by ethanolamine-phosphate phospho-lyase: 119578046, 119581877, 119592764.
- Sphinganine <=> Dihydroceramide. Dihydroceramide + H2O <=> Fatty acid + Sphinganine (R06518, EC 3.5.1.23). Catalysed by acid ceramidase: 119596965, 119597148; neutral ceramidase: CDase.
- Sphinganine <=> Sphinganine 1-phosphate. Sphinganine 1-phosphate + H2O <=> Sphinganine + Orthophosphate (R06520, EC 3.1.3.4). Catalysed by phospholipid phosphatase: 119588738, 119588783; sphingosine-1-phosphate phosphatase 1: 119598512.
- Phytosphingosine <=> Phytoceramide. Phytoceramide + H2O <=> Fatty acid + Phytosphingosine (R06528, EC 3.5.1.23). Catalysed by acid ceramidase: 119596965, 119597148; neutral ceramidase: CDase.
- N-Acylsphingosine <=> Ceramide 1-phosphate. ATP + N-Acylsphingosine <=> ADP + Ceramide 1-phosphate (R01495, EC 2.7.1.138). Catalysed by ceramide kinase: 119599321.
- N-Acylsphingosine <=> Sphingosine. Acyl-CoA + Sphingosine <=> CoA + N-Acylsphingosine (R01496, EC 2.3.1.291). Catalysed by sphingoid base N-palmitoyltransferase: 119581958, 119581959, 119581961, 119581962.
- Sphingosine <=> Sphingosine 1-phosphate. Sphingosine 1-phosphate + H2O <=> Sphingosine + Orthophosphate (R06521, EC 3.1.3.4). Catalysed by phospholipid phosphatase: 119588738, 119588783; sphingosine-1-phosphate phosphatase 1: 119598512.
- N-Acylsphingosine <=> Glucosylceramide. Glucosylceramide + H2O <=> D-Glucose + N-Acylsphingosine (R01498, EC 3.2.1.45). Catalysed by glucosylceramidase: 119580808, 119581083, 119584200, 119588486, 119588843, 119596562; non-lysosomal glucosylceramidase: 119568440.
- N-Acylsphingosine <=> Sphingomyelin. Sphingomyelin + H2O <=> N-Acylsphingosine + Choline phosphate (R02541, EC 3.1.4.12). Catalysed by sphingomyelin phosphodiesterase: 119572089, 119572090, 119572094, 119573931, 119574370, 119577239, 119588470, 119596505, 119597878; sphingomyelin phosphodiesterase 2: nSMase (119595356); sphingomyelin phosphodiesterase 4: 119588642.
- Galactosylceramide <=> Sulfatide. Sulfatide + H2O <=> Galactosylceramide + Sulfate (R04856, EC 3.1.6.8). Catalysed by arylsulfatase A: 119580801.
- N-Acylsphingosine <=> Ceramide 1-phosphate. Ceramide 1-phosphate + H2O <=> N-Acylsphingosine + Orthophosphate (R06522, EC 3.1.3.4). Catalysed by phospholipid phosphatase: 119588738, 119588783; sphingosine-1-phosphate phosphatase 1: 119598512.
- N-Acylsphingosine <=> Sphingomyelin. N-Acylsphingosine + Phosphatidylcholine <=> Sphingomyelin + 1,2-Diacyl-sn-glycerol (R08969, EC 2.7.8.27). Catalysed by sphingomyelin synthase / ceramide phosphoethanolamine synthase / phosphatidylethanolamine phospholipase C: 119592057.
- S-(Hydroxymethyl)glutathione <=> S-Formylglutathione. S-(Hydroxymethyl)glutathione + NAD+ <=> S-Formylglutathione + NADH + H+ (R06983, EC 1.1.1.284). Catalysed by S-(hydroxymethyl)glutathione dehydrogenase / alcohol dehydrogenase: 119594514, 119594516.
- (GlcNAc)2 (Man)5 (Asn)1 <=> (GlcNAc)3 (Man)5 (Asn)1. UDP-N-acetyl-D-glucosamine + G00012 <=> UDP + G00013 (R05983, EC 2.4.1.101). Catalysed by alpha-1,3-mannosyl-glycoprotein beta-1,2-N-acetylglucosaminyltransferase: 119575434.
- (GalNAc)2 (GlcA)1 (S)2 <=> DWA-2. G12336 + H2O <=> DWA-2 + N-Acetylgalactosamine 4-sulfate (R07825, EC 3.2.1.35). Catalysed by hyaluronoglucosaminidase: 119596964.
- 3-Methoxy-4-hydroxyphenylacetaldehyde <=> Homovanillate. 3-Methoxy-4-hydroxyphenylacetaldehyde + NAD+ + H2O <=> Homovanillate + NADH + H+ (R04888, EC 1.2.1.5). Catalysed by aldehyde dehydrogenase (NAD(P)+): 119580779, 119592684, 119593413.
- 3-Methoxy-4-hydroxyphenylacetaldehyde <=> Homovanillate. 3-Methoxy-4-hydroxyphenylacetaldehyde + NADP+ + H2O <=> Homovanillate + NADPH + H+ (R04889, EC 1.2.1.5). Catalysed by aldehyde dehydrogenase (NAD(P)+): 119580779, 119592684, 119593413.
- gamma-L-Glutamyl-L-cysteine <=> 5-Oxoproline + L-Cysteine (R02743, EC 4.3.2.9). Catalysed by gamma-glutamylcyclotransferase: 119591916.
- 5-Oxoproline <=> L-Glutamate. ATP + 5-Oxoproline + 2 H2O <=> ADP + Orthophosphate + L-Glutamate (R00251, EC 3.5.2.9). Catalysed by 5-oxoprolinase (ATP-hydrolysing): 119582849.
- Propanoate <=> Propanoyl-CoA. ATP + Propanoate + CoA <=> AMP + Diphosphate + Propanoyl-CoA (R00925, EC 6.2.1.1, 6.2.1.17). Catalysed by acetyl-CoA synthetase: 119579007, AcCoAS; propionyl-CoA synthetase: 119594383.
- D-Tagatose 6-phosphate <=> D-Tagatose 1,6-bisphosphate. D-Tagatose 6-phosphate + ATP <=> D-Tagatose 1,6-bisphosphate + ADP (R03236, EC 2.7.1.11). Catalysed by 6-phosphofructokinase 1: Pfk.
- D-Tagatose 6-phosphate <=> D-Tagatose 1,6-bisphosphate. CTP + D-Tagatose 6-phosphate <=> CDP + D-Tagatose 1,6-bisphosphate (R03237, EC 2.7.1.11). Catalysed by 6-phosphofructokinase 1: Pfk.
- D-Tagatose 6-phosphate <=> D-Tagatose 1,6-bisphosphate. UTP + D-Tagatose 6-phosphate <=> UDP + D-Tagatose 1,6-bisphosphate (R03238, EC 2.7.1.11). Catalysed by 6-phosphofructokinase 1: Pfk.
- D-Tagatose 6-phosphate <=> D-Tagatose 1,6-bisphosphate. ITP + D-Tagatose 6-phosphate <=> IDP + D-Tagatose 1,6-bisphosphate (R03239, EC 2.7.1.11). Catalysed by 6-phosphofructokinase 1: Pfk.
- D-myo-Inositol 1,4,5-trisphosphate <=> 1D-myo-Inositol 1,4-bisphosphate. D-myo-Inositol 1,4,5-trisphosphate + H2O <=> 1D-myo-Inositol 1,4-bisphosphate + Orthophosphate (R03394, EC 3.1.3.56). Catalysed by inositol polyphosphate 5-phosphatase INPP5A: 5PtaseI.
- 1D-myo-Inositol 1,4-bisphosphate <=> myo-Inositol 4-phosphate. 1D-myo-Inositol 1,4-bisphosphate + H2O <=> myo-Inositol 4-phosphate + Orthophosphate (R03393, EC 3.1.3.57). Catalysed by inositol polyphosphate 1-phosphatase: 119580971.
- myo-Inositol 4-phosphate <=> myo-Inositol. myo-Inositol 4-phosphate + H2O <=> myo-Inositol + Orthophosphate (R01186, EC 3.1.3.25). Catalysed by myo-inositol-1(or 4)-monophosphatase: 119588710.
- D-myo-Inositol 1,4,5-trisphosphate <=> 1D-myo-Inositol 1,3,4,5-tetrakisphosphate. 1D-myo-Inositol 1,3,4,5-tetrakisphosphate + H2O <=> D-myo-Inositol 1,4,5-trisphosphate + Orthophosphate (R03434, EC 3.1.3.62). Catalysed by multiple inositol-polyphosphate phosphatase / 2,3-bisphosphoglycerate 3-phosphatase: 119594059, 119599513.
- 1D-myo-Inositol 1,3,4,5-tetrakisphosphate <=> 1D-myo-Inositol 1,3,4-trisphosphate. ATP + 1D-myo-Inositol 1,3,4-trisphosphate <=> ADP + 1D-myo-Inositol 1,3,4,5-tetrakisphosphate (R03428, EC 2.7.1.159). Catalysed by inositol-1,3,4-trisphosphate 5/6-kinase / inositol-tetrakisphosphate 1-kinase: 119575539.
- 4-Aminobutyraldehyde <=> 4-Aminobutanoate. 4-Aminobutyraldehyde + NADP+ + H2O <=> 4-Aminobutanoate + NADPH + H+ (R01986, EC 1.2.1.3). Catalysed by aldehyde dehydrogenase (NAD+): 119571262, 119576046, Aldh, 119584421; aldehyde dehydrogenase family 9 member A1: 119579016; aldehyde dehydrogenase family 7 member A1: Aldh7A1.
- 4-Aminobutyraldehyde <=> 4-Aminobutanoate. 4-Aminobutyraldehyde + NAD+ + H2O <=> 4-Aminobutanoate + NADH + H+ (R02549, EC 1.2.1.3). Catalysed by aldehyde dehydrogenase (NAD+): 119571262, 119576046, Aldh, 119584421; aldehyde dehydrogenase family 9 member A1: 119579016; aldehyde dehydrogenase family 7 member A1: Aldh7A1.
- Spermidine <=> Spermine. S-Adenosylmethioninamine + Spermidine <=> 5'-Methylthioadenosine + Spermine (R02869, EC 2.5.1.22). Catalysed by spermine synthase: Sms (119597196).
- 5-Hydroxy-N-formylkynurenine <=> 5-Hydroxykynurenine. 5-Hydroxy-N-formylkynurenine + H2O <=> 5-Hydroxykynurenine + Formate (R04911, EC 3.5.1.9). Catalysed by arylformamidase: 119588476, 119588478.
- 3-Methoxy-4-hydroxyphenylglycolaldehyde <=> 3-Methoxy-4-hydroxymandelate. 3-Methoxy-4-hydroxyphenylglycolaldehyde + NAD+ + H2O <=> 3-Methoxy-4-hydroxymandelate + NADH + H+ (R04891, EC 1.2.1.5). Catalysed by aldehyde dehydrogenase (NAD(P)+): 119580779, 119592684, 119593413.
- 3-Methoxy-4-hydroxyphenylglycolaldehyde <=> 3-Methoxy-4-hydroxymandelate. 3-Methoxy-4-hydroxyphenylglycolaldehyde + NADP+ + H2O <=> 3-Methoxy-4-hydroxymandelate + NADPH + H+ (R04892, EC 1.2.1.5). Catalysed by aldehyde dehydrogenase (NAD(P)+): 119580779, 119592684, 119593413.
- 3,4-Dihydroxymandelaldehyde <=> 3,4-Dihydroxyphenylethyleneglycol. 3,4-Dihydroxyphenylethyleneglycol + NAD+ <=> 3,4-Dihydroxymandelaldehyde + NADH + H+ (R04880, EC 1.1.1.1). Catalysed by S-(hydroxymethyl)glutathione dehydrogenase / alcohol dehydrogenase: 119594514, 119594516.
- 3,4-Dihydroxymandelaldehyde <=> 3,4-Dihydroxymandelate. 3,4-Dihydroxymandelaldehyde + NAD+ + H2O <=> 3,4-Dihydroxymandelate + NADH + H+ (R04882, EC 1.2.1.5). Catalysed by aldehyde dehydrogenase (NAD(P)+): 119580779, 119592684, 119593413.
- 3,4-Dihydroxymandelaldehyde <=> 3,4-Dihydroxymandelate. 3,4-Dihydroxymandelaldehyde + NADP+ + H2O <=> 3,4-Dihydroxymandelate + NADPH + H+ (R04883, EC 1.2.1.5). Catalysed by aldehyde dehydrogenase (NAD(P)+): 119580779, 119592684, 119593413.
- L-Glutamate 5-semialdehyde <=> L-Glutamate. L-Glutamate 5-semialdehyde + NAD+ + H2O <=> L-Glutamate + NADH + H+ (R00245, EC 1.2.1.88). Catalysed by 1-pyrroline-5-carboxylate dehydrogenase: P5CDh1.
- 3'-Phosphoadenylyl sulfate <=> Adenylyl sulfate. 3'-Phosphoadenylyl sulfate + H2O <=> Adenylyl sulfate + Orthophosphate (R00508, EC 3.1.3.7). Catalysed by 3'(2'), 5'-bisphosphate nucleotidase: 119574649; Golgi-resident PAP phosphatase: 119594861.
- D-Galactose <=> Galactitol. D-Galactose + NADH + H+ <=> Galactitol + NAD+ (R01093, EC 1.1.1.21). Catalysed by aldehyde reductase: 119582643.

This pathway is Metabolic pathways - Penaeus monodon (black tiger shrimp).
KEGG pathway pmoo01100
